Fructose and mannose metabolism in an organism or community that the file does not name
Subsystem of AAA278O22 (celawson87/reverseEcology), a genome-scale metabolic model of an organism or community that the file does not name. It holds 3 reactions and 4 genes.
The model file names no subsystems; reactions are grouped by the subsystem or pathway that their identifiers have in BiGG, VMH, KEGG or MetaCyc, so a group may be only a fragment of its pathway.

reaction | equation | compartment | EC | gene rule | PMID
GDP-L-fucose:NADP+ 4-oxidoreductase (3,5-epimerizing) | NADP + GDP-L-fucose ⇌ NADPH + H+ + GDP-4-dehydro-D-rhamnose | cytosol | 1.1.1.271 | AAA278O22_CDS_267 | -
D-Fructose 1-phosphate D-glyceraldehyde-3-phosphate-lyase | D-fructose-1-phosphate ⇌ Glycerone-phosphate + D-Glyceraldehyde | cytosol | 4.1.2.13 | AAA278O22_CDS_278 or AAA278O22_CDS_224 | -
GDPmannose 4,6-hydro-lyase | GDP-mannose → H2O + GDP-4-dehydro-D-rhamnose | cytosol | 4.2.1.47 | AAA278O22_CDS_268 | -